lipid remodeling, cold stress in Arabidopsis thaliana (part 1 of 3)
Subsystem of Model Exported from COBRA Toolbox (emilpaulitz/PCM), a genome-scale metabolic model of Arabidopsis thaliana. It holds 264 reactions and 5 genes.

- 2 H2O, water [chloroplast] + [GL0501] MGDG(16:1(7Z)/16:1(7Z)) [chloroplastMembrane] => 2 H+, proton [chloroplast] + 3-beta-D-Galactosyl-sn-glycerol [chloroplast] + 2 [FA0101] FA 16:1(7Z) [chloroplastMembrane]. galactolipase (EC 3.1.1.26), encoded by lcl_NC_003070.9_prot_NP_563748.1_996. KEGG R04471.
- 2 H2O, water [chloroplast] + [GL0501] MGDG(18:3(9Z,12Z,15Z)/16:2(7Z,10Z)), prokaryotic [chloroplastMembrane] => 2 H+, proton [chloroplast] + 3-beta-D-Galactosyl-sn-glycerol [chloroplast] + [FA0101] FA 16:2(7Z,10Z) [chloroplastMembrane] + [FA0101] FA 18:3(9Z,12Z,15Z) [chloroplastMembrane]. galactolipase (EC 3.1.1.26), encoded by lcl_NC_003070.9_prot_NP_563748.1_996. KEGG R04471.
- 2 H2O, water [chloroplast] + [GL0501] MGDG(18:3(9Z,12Z,15Z)/16:3(7Z,10Z,13Z)), prokaryotic [chloroplastMembrane] => 2 H+, proton [chloroplast] + 3-beta-D-Galactosyl-sn-glycerol [chloroplast] + [FA0101] FA 16:3(7Z,10Z,13Z) [chloroplastMembrane] + [FA0101] FA 18:3(9Z,12Z,15Z) [chloroplastMembrane]. galactolipase (EC 3.1.1.26), encoded by lcl_NC_003070.9_prot_NP_563748.1_996. KEGG R04471.
- 2 H2O, water [chloroplast] + [GL0501] MGDG(18:2(9Z,12Z)/18:2(9Z,12Z)) [chloroplastMembrane] => 2 H+, proton [chloroplast] + 3-beta-D-Galactosyl-sn-glycerol [chloroplast] + 2 [FA0101] FA 18:2(9Z,12Z) [chloroplastMembrane]. galactolipase (EC 3.1.1.26), encoded by lcl_NC_003070.9_prot_NP_563748.1_996. KEGG R04471.
- 2 H2O, water [chloroplast] + [GL0501] MGDG(18:2(9Z,12Z)_18:3(9Z,12Z,15Z)) [chloroplastMembrane] => 2 H+, proton [chloroplast] + 3-beta-D-Galactosyl-sn-glycerol [chloroplast] + [FA0101] FA 18:2(9Z,12Z) [chloroplastMembrane] + [FA0101] FA 18:3(9Z,12Z,15Z) [chloroplastMembrane]. galactolipase (EC 3.1.1.26), encoded by lcl_NC_003070.9_prot_NP_563748.1_996. KEGG R04471.
- 2 H2O, water [chloroplast] + [GL0501] MGDG(18:3(9Z,12Z,15Z)/18:3(9Z,12Z,15Z)) [chloroplastMembrane] => 2 H+, proton [chloroplast] + 3-beta-D-Galactosyl-sn-glycerol [chloroplast] + 2 [FA0101] FA 18:3(9Z,12Z,15Z) [chloroplastMembrane]. galactolipase (EC 3.1.1.26), encoded by lcl_NC_003070.9_prot_NP_563748.1_996. KEGG R04471.
- 2 H2O, water [chloroplast] + [GL0501] MGDG(16:1(7Z)/16:2(7Z,10Z)) [chloroplastMembrane] => 2 H+, proton [chloroplast] + 3-beta-D-Galactosyl-sn-glycerol [chloroplast] + [FA0101] FA 16:1(7Z) [chloroplastMembrane] + [FA0101] FA 16:2(7Z,10Z) [chloroplastMembrane]. galactolipase (EC 3.1.1.26), encoded by lcl_NC_003070.9_prot_NP_563748.1_996. KEGG R04471.
- 2 H2O, water [chloroplast] + [GL0501] MGDG(16:2(7Z,10Z)/16:2(7Z,10Z)) [chloroplastMembrane] => 2 H+, proton [chloroplast] + 3-beta-D-Galactosyl-sn-glycerol [chloroplast] + 2 [FA0101] FA 16:2(7Z,10Z) [chloroplastMembrane]. galactolipase (EC 3.1.1.26), encoded by lcl_NC_003070.9_prot_NP_563748.1_996. KEGG R04471.
- 2 H2O, water [chloroplast] + [GL0501] MGDG(16:2(7Z,10Z)/16:3(7Z,10Z,13Z)) [chloroplastMembrane] => 2 H+, proton [chloroplast] + 3-beta-D-Galactosyl-sn-glycerol [chloroplast] + [FA0101] FA 16:2(7Z,10Z) [chloroplastMembrane] + [FA0101] FA 16:3(7Z,10Z,13Z) [chloroplastMembrane]. galactolipase (EC 3.1.1.26), encoded by lcl_NC_003070.9_prot_NP_563748.1_996. KEGG R04471.
- 2 H2O, water [chloroplast] + [GL0501] MGDG(18:1(9Z)/16:1(7Z)), prokaryotic [chloroplastMembrane] => 2 H+, proton [chloroplast] + 3-beta-D-Galactosyl-sn-glycerol [chloroplast] + [FA0101] FA 16:1(7Z) [chloroplastMembrane] + [FA0101] FA 18:1(9Z) [chloroplast]. galactolipase (EC 3.1.1.26), encoded by lcl_NC_003070.9_prot_NP_563748.1_996. KEGG R04471.
- 2 H2O, water [chloroplast] + [GL0501] MGDG(18:2(9Z,12Z)/16:1(7Z)), prokaryotic [chloroplastMembrane] => 2 H+, proton [chloroplast] + 3-beta-D-Galactosyl-sn-glycerol [chloroplast] + [FA0101] FA 16:1(7Z) [chloroplastMembrane] + [FA0101] FA 18:2(9Z,12Z) [chloroplastMembrane]. galactolipase (EC 3.1.1.26), encoded by lcl_NC_003070.9_prot_NP_563748.1_996. KEGG R04471.
- 2 H2O, water [chloroplast] + [GL0501] MGDG(18:1(9Z)/16:2(7Z,10Z)), prokaryotic [chloroplastMembrane] => 2 H+, proton [chloroplast] + 3-beta-D-Galactosyl-sn-glycerol [chloroplast] + [FA0101] FA 16:2(7Z,10Z) [chloroplastMembrane] + [FA0101] FA 18:1(9Z) [chloroplast]. galactolipase (EC 3.1.1.26), encoded by lcl_NC_003070.9_prot_NP_563748.1_996. KEGG R04471.
- 2 H2O, water [chloroplast] + [GL0501] MGDG(18:2(9Z,12Z)/16:2(7Z,10Z)), prokaryotic [chloroplastMembrane] => 2 H+, proton [chloroplast] + 3-beta-D-Galactosyl-sn-glycerol [chloroplast] + [FA0101] FA 16:2(7Z,10Z) [chloroplastMembrane] + [FA0101] FA 18:2(9Z,12Z) [chloroplastMembrane]. galactolipase (EC 3.1.1.26), encoded by lcl_NC_003070.9_prot_NP_563748.1_996. KEGG R04471.
- 2 H2O, water [chloroplast] + [GL0501] MGDG(18:2(9Z,12Z)/16:3(7Z,10Z,13Z)), prokaryotic [chloroplastMembrane] => 2 H+, proton [chloroplast] + 3-beta-D-Galactosyl-sn-glycerol [chloroplast] + [FA0101] FA 16:3(7Z,10Z,13Z) [chloroplastMembrane] + [FA0101] FA 18:2(9Z,12Z) [chloroplastMembrane]. galactolipase (EC 3.1.1.26), encoded by lcl_NC_003070.9_prot_NP_563748.1_996. KEGG R04471.
- [GL0501] MGDG(16:0/16:0) + [GL0501] MGDG(18:2(9Z,12Z)_18:3(9Z,12Z,15Z)) => [GL0201] DG(16:0/16:0) + [GL0501] DGDG(18:2(9Z,12Z)_18:3(9Z,12Z,15Z)) in the chloroplastMembrane. galactolipid galactosyltransferase (EC 2.4.1.184), encoded by lcl_NC_003074.8_prot_NP_001118591.1_1123 or lcl_NC_003074.8_prot_NP_566285.1_1124. KEGG R04472.
- [FA0706] 16:0-acp [Hexadecanoyl-[acyl-carrier-protein]] [chloroplast] + [GL0201] DG(16:0/16:0) [chloroplastMembrane] => holo-[acyl-carrier-protein] [chloroplast] + [GL0301] TG(16:0/16:0/16:0) [plastoglobuli]. phytyl ester synthase (EC 2.3.1.-), encoded by lcl_NC_003070.9_prot_NP_564662.1_8063 or lcl_NC_003074.8_prot_NP_566801.1_5008.
- [FA0705] CoA 18:2(9Z,12Z) [Linoleoyl-CoA] [chloroplastMembrane] + [GL0201] DG(16:0/16:0) [chloroplastMembrane] => CoA [chloroplast] + [GL0301] TG(16:0/16:0/18:2(9Z,12Z)) [plastoglobuli]. phytyl ester synthase (EC 2.3.1.-), encoded by lcl_NC_003070.9_prot_NP_564662.1_8063 or lcl_NC_003074.8_prot_NP_566801.1_5008.
- [FA0705] CoA 18:3(9Z,12Z,15Z) [Linolenoyl-CoA] [chloroplastMembrane] + [GL0201] DG(16:0/16:0) [chloroplastMembrane] => CoA [chloroplast] + [GL0301] TG(16:0_16:0_18:3(9Z,12Z,15Z)) [plastoglobuli]. phytyl ester synthase (EC 2.3.1.-), encoded by lcl_NC_003070.9_prot_NP_564662.1_8063 or lcl_NC_003074.8_prot_NP_566801.1_5008.
- [FA0705] CoA 16:1(7Z) [cis-hexadec-7-enoyl-CoA] [chloroplastMembrane] + [GL0201] DG(16:0/16:0) [chloroplastMembrane] => CoA [chloroplast] + [GL0301] TG(16:0_16:0_16:1(7Z)) [plastoglobuli]. phytyl ester synthase (EC 2.3.1.-), encoded by lcl_NC_003070.9_prot_NP_564662.1_8063 or lcl_NC_003074.8_prot_NP_566801.1_5008.
- [FA0705] CoA 16:2(7Z,10Z) [(7Z,10Z)-Hexadecadienoyl-CoA] [chloroplastMembrane] + [GL0201] DG(16:0/16:0) [chloroplastMembrane] => CoA [chloroplast] + [GL0301] TG(16:0/16:0/16:2(7Z,10Z)) [plastoglobuli]. phytyl ester synthase (EC 2.3.1.-), encoded by lcl_NC_003070.9_prot_NP_564662.1_8063 or lcl_NC_003074.8_prot_NP_566801.1_5008.
- [FA0705] CoA 16:3(7Z,10Z,13Z) [(7Z,10Z,13Z)-Hexadecatrienoyl-CoA] [chloroplastMembrane] + [GL0201] DG(16:0/16:0) [chloroplastMembrane] => CoA [chloroplast] + [GL0301] TG(16:0/16:0/16:3(7Z,10Z,13Z)) [plastoglobuli]. phytyl ester synthase (EC 2.3.1.-), encoded by lcl_NC_003070.9_prot_NP_564662.1_8063 or lcl_NC_003074.8_prot_NP_566801.1_5008.
- [FA0706] 18:0-acp [Stearoyl-(acyl-carrier-protein)] [chloroplast] + [GL0201] DG(16:0/16:0) [chloroplastMembrane] => holo-[acyl-carrier-protein] [chloroplast] + [GL0301] TG(16:0/16:0/18:0) [plastoglobuli]. phytyl ester synthase (EC 2.3.1.-), encoded by lcl_NC_003070.9_prot_NP_564662.1_8063 or lcl_NC_003074.8_prot_NP_566801.1_5008.
- [FA0706] 18:1(9Z)-acp [Oleoyl-(acyl-carrier-protein)] [chloroplast] + [GL0201] DG(16:0/16:0) [chloroplastMembrane] => holo-[acyl-carrier-protein] [chloroplast] + [GL0301] TG(16:0_16:0_18:1(9Z)) [plastoglobuli]. phytyl ester synthase (EC 2.3.1.-), encoded by lcl_NC_003070.9_prot_NP_564662.1_8063 or lcl_NC_003074.8_prot_NP_566801.1_5008.
- [GL0501] MGDG(16:1(7Z)/16:1(7Z)) + [GL0501] MGDG(18:3(9Z,12Z,15Z)/18:3(9Z,12Z,15Z)) => [GL0201] DG(16:1(7Z)/16:1(7Z)) + [GL0501] DGDG(18:3(9Z,12Z,15Z)/18:3(9Z,12Z,15Z)) in the chloroplastMembrane. galactolipid galactosyltransferase (EC 2.4.1.184), encoded by lcl_NC_003074.8_prot_NP_001118591.1_1123 or lcl_NC_003074.8_prot_NP_566285.1_1124. KEGG R04472.
- [FA0705] CoA 18:2(9Z,12Z) [Linoleoyl-CoA] [chloroplastMembrane] + [GL0201] DG(16:1(7Z)/16:1(7Z)) [chloroplastMembrane] => CoA [chloroplast] + [GL0301] TG(16:1(7Z)_16:1(7Z)_18:2(9Z,12Z)) [plastoglobuli]. phytyl ester synthase (EC 2.3.1.-), encoded by lcl_NC_003070.9_prot_NP_564662.1_8063 or lcl_NC_003074.8_prot_NP_566801.1_5008.
- [FA0705] CoA 18:3(9Z,12Z,15Z) [Linolenoyl-CoA] [chloroplastMembrane] + [GL0201] DG(16:1(7Z)/16:1(7Z)) [chloroplastMembrane] => CoA [chloroplast] + [GL0301] TG(16:1(7Z)/16:1(7Z)/18:3(9Z,12Z,15Z)) [plastoglobuli]. phytyl ester synthase (EC 2.3.1.-), encoded by lcl_NC_003070.9_prot_NP_564662.1_8063 or lcl_NC_003074.8_prot_NP_566801.1_5008.
- [FA0705] CoA 16:1(7Z) [cis-hexadec-7-enoyl-CoA] [chloroplastMembrane] + [GL0201] DG(16:1(7Z)/16:1(7Z)) [chloroplastMembrane] => CoA [chloroplast] + [GL0301] TG(16:1(7Z)/16:1(7Z)/16:1(7Z)) [plastoglobuli]. phytyl ester synthase (EC 2.3.1.-), encoded by lcl_NC_003070.9_prot_NP_564662.1_8063 or lcl_NC_003074.8_prot_NP_566801.1_5008.
- [FA0706] 16:0-acp [Hexadecanoyl-[acyl-carrier-protein]] [chloroplast] + [GL0201] DG(16:1(7Z)/16:1(7Z)) [chloroplastMembrane] => holo-[acyl-carrier-protein] [chloroplast] + [GL0301] TG(16:0_16:1(7Z)_16:1(7Z)) [plastoglobuli]. phytyl ester synthase (EC 2.3.1.-), encoded by lcl_NC_003070.9_prot_NP_564662.1_8063 or lcl_NC_003074.8_prot_NP_566801.1_5008.
- [FA0705] CoA 16:2(7Z,10Z) [(7Z,10Z)-Hexadecadienoyl-CoA] [chloroplastMembrane] + [GL0201] DG(16:1(7Z)/16:1(7Z)) [chloroplastMembrane] => CoA [chloroplast] + [GL0301] TG(16:1(7Z)_16:1(7Z)_16:2(7Z,10Z)) [plastoglobuli]. phytyl ester synthase (EC 2.3.1.-), encoded by lcl_NC_003070.9_prot_NP_564662.1_8063 or lcl_NC_003074.8_prot_NP_566801.1_5008.
- [FA0705] CoA 16:3(7Z,10Z,13Z) [(7Z,10Z,13Z)-Hexadecatrienoyl-CoA] [chloroplastMembrane] + [GL0201] DG(16:1(7Z)/16:1(7Z)) [chloroplastMembrane] => CoA [chloroplast] + [GL0301] TG(16:1(7Z)/16:1(7Z)/16:3(7Z,10Z,13Z)) [plastoglobuli]. phytyl ester synthase (EC 2.3.1.-), encoded by lcl_NC_003070.9_prot_NP_564662.1_8063 or lcl_NC_003074.8_prot_NP_566801.1_5008.
- [FA0706] 18:0-acp [Stearoyl-(acyl-carrier-protein)] [chloroplast] + [GL0201] DG(16:1(7Z)/16:1(7Z)) [chloroplastMembrane] => holo-[acyl-carrier-protein] [chloroplast] + [GL0301] TG(16:1(7Z)/16:1(7Z)/18:0) [plastoglobuli]. phytyl ester synthase (EC 2.3.1.-), encoded by lcl_NC_003070.9_prot_NP_564662.1_8063 or lcl_NC_003074.8_prot_NP_566801.1_5008.
- [FA0706] 18:1(9Z)-acp [Oleoyl-(acyl-carrier-protein)] [chloroplast] + [GL0201] DG(16:1(7Z)/16:1(7Z)) [chloroplastMembrane] => holo-[acyl-carrier-protein] [chloroplast] + [GL0301] TG(16:1(7Z)_16:1(7Z)_18:1(9Z)) [plastoglobuli]. phytyl ester synthase (EC 2.3.1.-), encoded by lcl_NC_003070.9_prot_NP_564662.1_8063 or lcl_NC_003074.8_prot_NP_566801.1_5008.
- [GL0501] MGDG(16:1(7Z)/16:1(7Z)) + [GL0501] MGDG(18:3(9Z,12Z,15Z)/16:2(7Z,10Z)), prokaryotic => [GL0201] DG(16:1(7Z)/16:1(7Z)) + [GL0501] DGDG(18:3(9Z,12Z,15Z)/16:2(7Z,10Z)), prokaryotic in the chloroplastMembrane. galactolipid galactosyltransferase (EC 2.4.1.184), encoded by lcl_NC_003074.8_prot_NP_001118591.1_1123 or lcl_NC_003074.8_prot_NP_566285.1_1124. KEGG R04472.
- [GL0501] MGDG(16:1(7Z)/16:1(7Z)) + [GL0501] MGDG(18:3(9Z,12Z,15Z)/16:3(7Z,10Z,13Z)), prokaryotic => [GL0201] DG(16:1(7Z)/16:1(7Z)) + [GL0501] DGDG(18:3(9Z,12Z,15Z)/16:3(7Z,10Z,13Z)), prokaryotic in the chloroplastMembrane. galactolipid galactosyltransferase (EC 2.4.1.184), encoded by lcl_NC_003074.8_prot_NP_001118591.1_1123 or lcl_NC_003074.8_prot_NP_566285.1_1124. KEGG R04472.
- [GL0501] MGDG(16:1(7Z)/16:1(7Z)) + [GL0501] MGDG(18:2(9Z,12Z)_18:3(9Z,12Z,15Z)) => [GL0201] DG(18:2(9Z,12Z)_18:3(9Z,12Z,15Z)) + [GL0501] DGDG(16:1(7Z)/16:1(7Z)) in the chloroplastMembrane. galactolipid galactosyltransferase (EC 2.4.1.184), encoded by lcl_NC_003074.8_prot_NP_001118591.1_1123 or lcl_NC_003074.8_prot_NP_566285.1_1124. KEGG R04472.
- [FA0706] 18:1(9Z)-acp [Oleoyl-(acyl-carrier-protein)] [chloroplast] + [GL0201] DG(18:2(9Z,12Z)_18:3(9Z,12Z,15Z)) [chloroplastMembrane] => holo-[acyl-carrier-protein] [chloroplast] + [GL0301] TG(18:1(9Z)_18:2(9Z,12Z)_18:3(9Z,12Z,15Z)) [plastoglobuli]. phytyl ester synthase (EC 2.3.1.-), encoded by lcl_NC_003070.9_prot_NP_564662.1_8063 or lcl_NC_003074.8_prot_NP_566801.1_5008.
- [FA0705] CoA 18:2(9Z,12Z) [Linoleoyl-CoA] [chloroplastMembrane] + [GL0201] DG(18:2(9Z,12Z)_18:3(9Z,12Z,15Z)) [chloroplastMembrane] => CoA [chloroplast] + [GL0301] TG(18:2(9Z,12Z)_18:2(9Z,12Z)_18:3(9Z,12Z,15Z)) [plastoglobuli]. phytyl ester synthase (EC 2.3.1.-), encoded by lcl_NC_003070.9_prot_NP_564662.1_8063 or lcl_NC_003074.8_prot_NP_566801.1_5008.
- [FA0705] CoA 18:3(9Z,12Z,15Z) [Linolenoyl-CoA] [chloroplastMembrane] + [GL0201] DG(18:2(9Z,12Z)_18:3(9Z,12Z,15Z)) [chloroplastMembrane] => CoA [chloroplast] + [GL0301] TG(18:2(9Z,12Z)_18:3(9Z,12Z,15Z)_18:3(9Z,12Z,15Z)) [plastoglobuli]. phytyl ester synthase (EC 2.3.1.-), encoded by lcl_NC_003070.9_prot_NP_564662.1_8063 or lcl_NC_003074.8_prot_NP_566801.1_5008.
- [FA0706] 16:0-acp [Hexadecanoyl-[acyl-carrier-protein]] [chloroplast] + [GL0201] DG(18:2(9Z,12Z)_18:3(9Z,12Z,15Z)) [chloroplastMembrane] => holo-[acyl-carrier-protein] [chloroplast] + [GL0301] TG(16:0_18:2(9Z,12Z)_18:3(9Z,12Z,15Z)) [plastoglobuli]. phytyl ester synthase (EC 2.3.1.-), encoded by lcl_NC_003070.9_prot_NP_564662.1_8063 or lcl_NC_003074.8_prot_NP_566801.1_5008.
- [FA0705] CoA 16:1(7Z) [cis-hexadec-7-enoyl-CoA] [chloroplastMembrane] + [GL0201] DG(18:2(9Z,12Z)_18:3(9Z,12Z,15Z)) [chloroplastMembrane] => CoA [chloroplast] + [GL0301] TG(16:1(7Z)_18:2(9Z,12Z)_18:3(9Z,12Z,15Z)) [plastoglobuli]. phytyl ester synthase (EC 2.3.1.-), encoded by lcl_NC_003070.9_prot_NP_564662.1_8063 or lcl_NC_003074.8_prot_NP_566801.1_5008.
- [FA0705] CoA 16:2(7Z,10Z) [(7Z,10Z)-Hexadecadienoyl-CoA] [chloroplastMembrane] + [GL0201] DG(18:2(9Z,12Z)_18:3(9Z,12Z,15Z)) [chloroplastMembrane] => CoA [chloroplast] + [GL0301] TG(16:2(7Z,10Z)_18:2(9Z,12Z)_18:3(9Z,12Z,15Z)) [plastoglobuli]. phytyl ester synthase (EC 2.3.1.-), encoded by lcl_NC_003070.9_prot_NP_564662.1_8063 or lcl_NC_003074.8_prot_NP_566801.1_5008.
- [FA0705] CoA 16:3(7Z,10Z,13Z) [(7Z,10Z,13Z)-Hexadecatrienoyl-CoA] [chloroplastMembrane] + [GL0201] DG(18:2(9Z,12Z)_18:3(9Z,12Z,15Z)) [chloroplastMembrane] => CoA [chloroplast] + [GL0301] TG(16:3(7Z,10Z,13Z)_18:2(9Z,12Z)_18:3(9Z,12Z,15Z)) [plastoglobuli]. phytyl ester synthase (EC 2.3.1.-), encoded by lcl_NC_003070.9_prot_NP_564662.1_8063 or lcl_NC_003074.8_prot_NP_566801.1_5008.
- [FA0706] 18:0-acp [Stearoyl-(acyl-carrier-protein)] [chloroplast] + [GL0201] DG(18:2(9Z,12Z)_18:3(9Z,12Z,15Z)) [chloroplastMembrane] => holo-[acyl-carrier-protein] [chloroplast] + [GL0301] TG(18:2(9Z,12Z)/18:3(9Z,12Z,15Z)/18:0) [plastoglobuli]. phytyl ester synthase (EC 2.3.1.-), encoded by lcl_NC_003070.9_prot_NP_564662.1_8063 or lcl_NC_003074.8_prot_NP_566801.1_5008.
- [GL0501] MGDG(16:1(7Z)/16:1(7Z)) + [GL0501] MGDG(18:3(9Z,12Z,15Z)/18:3(9Z,12Z,15Z)) => [GL0201] DG(18:3(9Z,12Z,15Z)/18:3(9Z,12Z,15Z)) + [GL0501] DGDG(16:1(7Z)/16:1(7Z)) in the chloroplastMembrane. galactolipid galactosyltransferase (EC 2.4.1.184), encoded by lcl_NC_003074.8_prot_NP_001118591.1_1123 or lcl_NC_003074.8_prot_NP_566285.1_1124. KEGG R04472.
- [FA0706] 18:1(9Z)-acp [Oleoyl-(acyl-carrier-protein)] [chloroplast] + [GL0201] DG(18:3(9Z,12Z,15Z)/18:3(9Z,12Z,15Z)) [chloroplastMembrane] => holo-[acyl-carrier-protein] [chloroplast] + [GL0301] TG(18:3(9Z,12Z,15Z)/18:3(9Z,12Z,15Z)/18:1(9Z)) [plastoglobuli]. phytyl ester synthase (EC 2.3.1.-), encoded by lcl_NC_003070.9_prot_NP_564662.1_8063 or lcl_NC_003074.8_prot_NP_566801.1_5008.
- [FA0705] CoA 18:2(9Z,12Z) [Linoleoyl-CoA] [chloroplastMembrane] + [GL0201] DG(18:3(9Z,12Z,15Z)/18:3(9Z,12Z,15Z)) [chloroplastMembrane] => CoA [chloroplast] + [GL0301] TG(18:2(9Z,12Z)_18:3(9Z,12Z,15Z)_18:3(9Z,12Z,15Z)) [plastoglobuli]. phytyl ester synthase (EC 2.3.1.-), encoded by lcl_NC_003070.9_prot_NP_564662.1_8063 or lcl_NC_003074.8_prot_NP_566801.1_5008.
- [FA0705] CoA 18:3(9Z,12Z,15Z) [Linolenoyl-CoA] [chloroplastMembrane] + [GL0201] DG(18:3(9Z,12Z,15Z)/18:3(9Z,12Z,15Z)) [chloroplastMembrane] => CoA [chloroplast] + [GL0301] TG(18:3(9Z,12Z,15Z)/18:3(9Z,12Z,15Z)/18:3(9Z,12Z,15Z)) [plastoglobuli]. phytyl ester synthase (EC 2.3.1.-), encoded by lcl_NC_003070.9_prot_NP_564662.1_8063 or lcl_NC_003074.8_prot_NP_566801.1_5008.
- [FA0706] 16:0-acp [Hexadecanoyl-[acyl-carrier-protein]] [chloroplast] + [GL0201] DG(18:3(9Z,12Z,15Z)/18:3(9Z,12Z,15Z)) [chloroplastMembrane] => holo-[acyl-carrier-protein] [chloroplast] + [GL0301] TG(16:0_18:3(9Z,12Z,15Z)_18:3(9Z,12Z,15Z)) [plastoglobuli]. phytyl ester synthase (EC 2.3.1.-), encoded by lcl_NC_003070.9_prot_NP_564662.1_8063 or lcl_NC_003074.8_prot_NP_566801.1_5008.
- [FA0705] CoA 16:1(7Z) [cis-hexadec-7-enoyl-CoA] [chloroplastMembrane] + [GL0201] DG(18:3(9Z,12Z,15Z)/18:3(9Z,12Z,15Z)) [chloroplastMembrane] => CoA [chloroplast] + [GL0301] TG(18:3(9Z,12Z,15Z)/18:3(9Z,12Z,15Z)/16:1(7Z)) [plastoglobuli]. phytyl ester synthase (EC 2.3.1.-), encoded by lcl_NC_003070.9_prot_NP_564662.1_8063 or lcl_NC_003074.8_prot_NP_566801.1_5008.
- [FA0705] CoA 16:2(7Z,10Z) [(7Z,10Z)-Hexadecadienoyl-CoA] [chloroplastMembrane] + [GL0201] DG(18:3(9Z,12Z,15Z)/18:3(9Z,12Z,15Z)) [chloroplastMembrane] => CoA [chloroplast] + [GL0301] TG(16:2(7Z,10Z)_18:3(9Z,12Z,15Z)_18:3(9Z,12Z,15Z)) [plastoglobuli]. phytyl ester synthase (EC 2.3.1.-), encoded by lcl_NC_003070.9_prot_NP_564662.1_8063 or lcl_NC_003074.8_prot_NP_566801.1_5008.
- [FA0705] CoA 16:3(7Z,10Z,13Z) [(7Z,10Z,13Z)-Hexadecatrienoyl-CoA] [chloroplastMembrane] + [GL0201] DG(18:3(9Z,12Z,15Z)/18:3(9Z,12Z,15Z)) [chloroplastMembrane] => CoA [chloroplast] + [GL0301] TG(16:3(7Z,10Z,13Z)_18:3(9Z,12Z,15Z)_18:3(9Z,12Z,15Z)) [plastoglobuli]. phytyl ester synthase (EC 2.3.1.-), encoded by lcl_NC_003070.9_prot_NP_564662.1_8063 or lcl_NC_003074.8_prot_NP_566801.1_5008.
- [FA0706] 18:0-acp [Stearoyl-(acyl-carrier-protein)] [chloroplast] + [GL0201] DG(18:3(9Z,12Z,15Z)/18:3(9Z,12Z,15Z)) [chloroplastMembrane] => holo-[acyl-carrier-protein] [chloroplast] + [GL0301] TG(18:3(9Z,12Z,15Z)/18:3(9Z,12Z,15Z)/18:0) [plastoglobuli]. phytyl ester synthase (EC 2.3.1.-), encoded by lcl_NC_003070.9_prot_NP_564662.1_8063 or lcl_NC_003074.8_prot_NP_566801.1_5008.
- [GL0501] MGDG(16:1(7Z)/16:2(7Z,10Z)) + [GL0501] MGDG(18:2(9Z,12Z)_18:3(9Z,12Z,15Z)) => [GL0201] DG(16:1(7Z)_16:2(7Z,10Z)) + [GL0501] DGDG(18:2(9Z,12Z)_18:3(9Z,12Z,15Z)) in the chloroplastMembrane. galactolipid galactosyltransferase (EC 2.4.1.184), encoded by lcl_NC_003074.8_prot_NP_001118591.1_1123 or lcl_NC_003074.8_prot_NP_566285.1_1124. KEGG R04472.
- [FA0705] CoA 18:2(9Z,12Z) [Linoleoyl-CoA] [chloroplastMembrane] + [GL0201] DG(16:1(7Z)_16:2(7Z,10Z)) [chloroplastMembrane] => CoA [chloroplast] + [GL0301] TG(16:1(7Z)_16:2(7Z,10Z)_18:2(9Z,12Z)) [plastoglobuli]. phytyl ester synthase (EC 2.3.1.-), encoded by lcl_NC_003070.9_prot_NP_564662.1_8063 or lcl_NC_003074.8_prot_NP_566801.1_5008.
- [FA0705] CoA 18:3(9Z,12Z,15Z) [Linolenoyl-CoA] [chloroplastMembrane] + [GL0201] DG(16:1(7Z)_16:2(7Z,10Z)) [chloroplastMembrane] => CoA [chloroplast] + [GL0301] TG(16:1(7Z)_16:2(7Z,10Z)_18:3(9Z,12Z,15Z)) [plastoglobuli]. phytyl ester synthase (EC 2.3.1.-), encoded by lcl_NC_003070.9_prot_NP_564662.1_8063 or lcl_NC_003074.8_prot_NP_566801.1_5008.
- [FA0705] CoA 16:1(7Z) [cis-hexadec-7-enoyl-CoA] [chloroplastMembrane] + [GL0201] DG(16:1(7Z)_16:2(7Z,10Z)) [chloroplastMembrane] => CoA [chloroplast] + [GL0301] TG(16:1(7Z)_16:1(7Z)_16:2(7Z,10Z)) [plastoglobuli]. phytyl ester synthase (EC 2.3.1.-), encoded by lcl_NC_003070.9_prot_NP_564662.1_8063 or lcl_NC_003074.8_prot_NP_566801.1_5008.
- [FA0706] 16:0-acp [Hexadecanoyl-[acyl-carrier-protein]] [chloroplast] + [GL0201] DG(16:1(7Z)_16:2(7Z,10Z)) [chloroplastMembrane] => holo-[acyl-carrier-protein] [chloroplast] + [GL0301] TG(16:0_16:1(7Z)_16:2(7Z,10Z)) [plastoglobuli]. phytyl ester synthase (EC 2.3.1.-), encoded by lcl_NC_003070.9_prot_NP_564662.1_8063 or lcl_NC_003074.8_prot_NP_566801.1_5008.
- [FA0705] CoA 16:2(7Z,10Z) [(7Z,10Z)-Hexadecadienoyl-CoA] [chloroplastMembrane] + [GL0201] DG(16:1(7Z)_16:2(7Z,10Z)) [chloroplastMembrane] => CoA [chloroplast] + [GL0301] TG(16:1(7Z)_16:2(7Z,10Z)_16:2(7Z,10Z)) [plastoglobuli]. phytyl ester synthase (EC 2.3.1.-), encoded by lcl_NC_003070.9_prot_NP_564662.1_8063 or lcl_NC_003074.8_prot_NP_566801.1_5008.
- [FA0705] CoA 16:3(7Z,10Z,13Z) [(7Z,10Z,13Z)-Hexadecatrienoyl-CoA] [chloroplastMembrane] + [GL0201] DG(16:1(7Z)_16:2(7Z,10Z)) [chloroplastMembrane] => CoA [chloroplast] + [GL0301] TG(16:1(7Z)_16:2(7Z,10Z)_16:3(7Z,10Z,13Z)) [plastoglobuli]. phytyl ester synthase (EC 2.3.1.-), encoded by lcl_NC_003070.9_prot_NP_564662.1_8063 or lcl_NC_003074.8_prot_NP_566801.1_5008.
- [FA0706] 18:0-acp [Stearoyl-(acyl-carrier-protein)] [chloroplast] + [GL0201] DG(16:1(7Z)_16:2(7Z,10Z)) [chloroplastMembrane] => holo-[acyl-carrier-protein] [chloroplast] + [GL0301] TG(16:1(7Z)/16:2(7Z,10Z)/18:0) [plastoglobuli]. phytyl ester synthase (EC 2.3.1.-), encoded by lcl_NC_003070.9_prot_NP_564662.1_8063 or lcl_NC_003074.8_prot_NP_566801.1_5008.
- [FA0706] 18:1(9Z)-acp [Oleoyl-(acyl-carrier-protein)] [chloroplast] + [GL0201] DG(16:1(7Z)_16:2(7Z,10Z)) [chloroplastMembrane] => holo-[acyl-carrier-protein] [chloroplast] + [GL0301] TG(16:1(7Z)_16:2(7Z,10Z)_18:1(9Z)) [plastoglobuli]. phytyl ester synthase (EC 2.3.1.-), encoded by lcl_NC_003070.9_prot_NP_564662.1_8063 or lcl_NC_003074.8_prot_NP_566801.1_5008.
- [GL0501] MGDG(16:1(7Z)/16:2(7Z,10Z)) + [GL0501] MGDG(18:3(9Z,12Z,15Z)/18:3(9Z,12Z,15Z)) => [GL0201] DG(16:1(7Z)_16:2(7Z,10Z)) + [GL0501] DGDG(18:3(9Z,12Z,15Z)/18:3(9Z,12Z,15Z)) in the chloroplastMembrane. galactolipid galactosyltransferase (EC 2.4.1.184), encoded by lcl_NC_003074.8_prot_NP_001118591.1_1123 or lcl_NC_003074.8_prot_NP_566285.1_1124. KEGG R04472.
- [GL0501] MGDG(16:1(7Z)/16:2(7Z,10Z)) + [GL0501] MGDG(18:3(9Z,12Z,15Z)/16:2(7Z,10Z)), prokaryotic => [GL0201] DG(16:1(7Z)_16:2(7Z,10Z)) + [GL0501] DGDG(18:3(9Z,12Z,15Z)/16:2(7Z,10Z)), prokaryotic in the chloroplastMembrane. galactolipid galactosyltransferase (EC 2.4.1.184), encoded by lcl_NC_003074.8_prot_NP_001118591.1_1123 or lcl_NC_003074.8_prot_NP_566285.1_1124. KEGG R04472.
- [GL0501] MGDG(16:1(7Z)/16:2(7Z,10Z)) + [GL0501] MGDG(18:3(9Z,12Z,15Z)/16:3(7Z,10Z,13Z)), prokaryotic => [GL0201] DG(16:1(7Z)_16:2(7Z,10Z)) + [GL0501] DGDG(18:3(9Z,12Z,15Z)/16:3(7Z,10Z,13Z)), prokaryotic in the chloroplastMembrane. galactolipid galactosyltransferase (EC 2.4.1.184), encoded by lcl_NC_003074.8_prot_NP_001118591.1_1123 or lcl_NC_003074.8_prot_NP_566285.1_1124. KEGG R04472.
- [GL0501] MGDG(16:1(7Z)/16:2(7Z,10Z)) + [GL0501] MGDG(18:2(9Z,12Z)_18:3(9Z,12Z,15Z)) => [GL0201] DG(18:2(9Z,12Z)_18:3(9Z,12Z,15Z)) + [GL0501] DGDG(16:1(7Z)_16:2(7Z,10Z)) in the chloroplastMembrane. galactolipid galactosyltransferase (EC 2.4.1.184), encoded by lcl_NC_003074.8_prot_NP_001118591.1_1123 or lcl_NC_003074.8_prot_NP_566285.1_1124. KEGG R04472.
- [GL0501] MGDG(16:0/16:0) + [GL0501] MGDG(18:3(9Z,12Z,15Z)/18:3(9Z,12Z,15Z)) => [GL0201] DG(16:0/16:0) + [GL0501] DGDG(18:3(9Z,12Z,15Z)/18:3(9Z,12Z,15Z)) in the chloroplastMembrane. galactolipid galactosyltransferase (EC 2.4.1.184), encoded by lcl_NC_003074.8_prot_NP_001118591.1_1123 or lcl_NC_003074.8_prot_NP_566285.1_1124. KEGG R04472.
- [GL0501] MGDG(16:1(7Z)/16:2(7Z,10Z)) + [GL0501] MGDG(18:3(9Z,12Z,15Z)/18:3(9Z,12Z,15Z)) => [GL0201] DG(18:3(9Z,12Z,15Z)/18:3(9Z,12Z,15Z)) + [GL0501] DGDG(16:1(7Z)_16:2(7Z,10Z)) in the chloroplastMembrane. galactolipid galactosyltransferase (EC 2.4.1.184), encoded by lcl_NC_003074.8_prot_NP_001118591.1_1123 or lcl_NC_003074.8_prot_NP_566285.1_1124. KEGG R04472.
- [GL0501] MGDG(16:2(7Z,10Z)/16:2(7Z,10Z)) + [GL0501] MGDG(18:2(9Z,12Z)_18:3(9Z,12Z,15Z)) => [GL0201] DG(16:2(7Z,10Z)/16:2(7Z,10Z)) + [GL0501] DGDG(18:2(9Z,12Z)_18:3(9Z,12Z,15Z)) in the chloroplastMembrane. galactolipid galactosyltransferase (EC 2.4.1.184), encoded by lcl_NC_003074.8_prot_NP_001118591.1_1123 or lcl_NC_003074.8_prot_NP_566285.1_1124. KEGG R04472.
- [FA0706] 18:1(9Z)-acp [Oleoyl-(acyl-carrier-protein)] [chloroplast] + [GL0201] DG(16:2(7Z,10Z)/16:2(7Z,10Z)) [chloroplastMembrane] => holo-[acyl-carrier-protein] [chloroplast] + [GL0301] TG(16:2(7Z,10Z)_16:2(7Z,10Z)_18:1(9Z)) [plastoglobuli]. phytyl ester synthase (EC 2.3.1.-), encoded by lcl_NC_003070.9_prot_NP_564662.1_8063 or lcl_NC_003074.8_prot_NP_566801.1_5008.
- [FA0705] CoA 18:2(9Z,12Z) [Linoleoyl-CoA] [chloroplastMembrane] + [GL0201] DG(16:2(7Z,10Z)/16:2(7Z,10Z)) [chloroplastMembrane] => CoA [chloroplast] + [GL0301] TG(16:2(7Z,10Z)_16:2(7Z,10Z)_18:2(9Z,12Z)) [plastoglobuli]. phytyl ester synthase (EC 2.3.1.-), encoded by lcl_NC_003070.9_prot_NP_564662.1_8063 or lcl_NC_003074.8_prot_NP_566801.1_5008.
- [FA0705] CoA 18:3(9Z,12Z,15Z) [Linolenoyl-CoA] [chloroplastMembrane] + [GL0201] DG(16:2(7Z,10Z)/16:2(7Z,10Z)) [chloroplastMembrane] => CoA [chloroplast] + [GL0301] TG(16:2(7Z,10Z)_16:2(7Z,10Z)_18:3(9Z,12Z,15Z)) [plastoglobuli]. phytyl ester synthase (EC 2.3.1.-), encoded by lcl_NC_003070.9_prot_NP_564662.1_8063 or lcl_NC_003074.8_prot_NP_566801.1_5008.
- [FA0705] CoA 16:1(7Z) [cis-hexadec-7-enoyl-CoA] [chloroplastMembrane] + [GL0201] DG(16:2(7Z,10Z)/16:2(7Z,10Z)) [chloroplastMembrane] => CoA [chloroplast] + [GL0301] TG(16:1(7Z)_16:2(7Z,10Z)_16:2(7Z,10Z)) [plastoglobuli]. phytyl ester synthase (EC 2.3.1.-), encoded by lcl_NC_003070.9_prot_NP_564662.1_8063 or lcl_NC_003074.8_prot_NP_566801.1_5008.
- [FA0705] CoA 16:2(7Z,10Z) [(7Z,10Z)-Hexadecadienoyl-CoA] [chloroplastMembrane] + [GL0201] DG(16:2(7Z,10Z)/16:2(7Z,10Z)) [chloroplastMembrane] => CoA [chloroplast] + [GL0301] TG(16:2(7Z,10Z)/16:2(7Z,10Z)/16:2(7Z,10Z)) [plastoglobuli]. phytyl ester synthase (EC 2.3.1.-), encoded by lcl_NC_003070.9_prot_NP_564662.1_8063 or lcl_NC_003074.8_prot_NP_566801.1_5008.
- [FA0706] 16:0-acp [Hexadecanoyl-[acyl-carrier-protein]] [chloroplast] + [GL0201] DG(16:2(7Z,10Z)/16:2(7Z,10Z)) [chloroplastMembrane] => holo-[acyl-carrier-protein] [chloroplast] + [GL0301] TG(16:2(7Z,10Z)/16:2(7Z,10Z)/16:0) [plastoglobuli]. phytyl ester synthase (EC 2.3.1.-), encoded by lcl_NC_003070.9_prot_NP_564662.1_8063 or lcl_NC_003074.8_prot_NP_566801.1_5008.
- [FA0705] CoA 16:3(7Z,10Z,13Z) [(7Z,10Z,13Z)-Hexadecatrienoyl-CoA] [chloroplastMembrane] + [GL0201] DG(16:2(7Z,10Z)/16:2(7Z,10Z)) [chloroplastMembrane] => CoA [chloroplast] + [GL0301] TG(16:2(7Z,10Z)_16:2(7Z,10Z)_16:3(7Z,10Z,13Z)) [plastoglobuli]. phytyl ester synthase (EC 2.3.1.-), encoded by lcl_NC_003070.9_prot_NP_564662.1_8063 or lcl_NC_003074.8_prot_NP_566801.1_5008.
- [FA0706] 18:0-acp [Stearoyl-(acyl-carrier-protein)] [chloroplast] + [GL0201] DG(16:2(7Z,10Z)/16:2(7Z,10Z)) [chloroplastMembrane] => holo-[acyl-carrier-protein] [chloroplast] + [GL0301] TG(16:2(7Z,10Z)/16:2(7Z,10Z)/18:0) [plastoglobuli]. phytyl ester synthase (EC 2.3.1.-), encoded by lcl_NC_003070.9_prot_NP_564662.1_8063 or lcl_NC_003074.8_prot_NP_566801.1_5008.
- [GL0501] MGDG(16:2(7Z,10Z)/16:2(7Z,10Z)) + [GL0501] MGDG(18:3(9Z,12Z,15Z)/18:3(9Z,12Z,15Z)) => [GL0201] DG(16:2(7Z,10Z)/16:2(7Z,10Z)) + [GL0501] DGDG(18:3(9Z,12Z,15Z)/18:3(9Z,12Z,15Z)) in the chloroplastMembrane. galactolipid galactosyltransferase (EC 2.4.1.184), encoded by lcl_NC_003074.8_prot_NP_001118591.1_1123 or lcl_NC_003074.8_prot_NP_566285.1_1124. KEGG R04472.
- [GL0501] MGDG(16:2(7Z,10Z)/16:2(7Z,10Z)) + [GL0501] MGDG(18:3(9Z,12Z,15Z)/16:2(7Z,10Z)), prokaryotic => [GL0201] DG(16:2(7Z,10Z)/16:2(7Z,10Z)) + [GL0501] DGDG(18:3(9Z,12Z,15Z)/16:2(7Z,10Z)), prokaryotic in the chloroplastMembrane. galactolipid galactosyltransferase (EC 2.4.1.184), encoded by lcl_NC_003074.8_prot_NP_001118591.1_1123 or lcl_NC_003074.8_prot_NP_566285.1_1124. KEGG R04472.
- [GL0501] MGDG(16:2(7Z,10Z)/16:2(7Z,10Z)) + [GL0501] MGDG(18:3(9Z,12Z,15Z)/16:3(7Z,10Z,13Z)), prokaryotic => [GL0201] DG(16:2(7Z,10Z)/16:2(7Z,10Z)) + [GL0501] DGDG(18:3(9Z,12Z,15Z)/16:3(7Z,10Z,13Z)), prokaryotic in the chloroplastMembrane. galactolipid galactosyltransferase (EC 2.4.1.184), encoded by lcl_NC_003074.8_prot_NP_001118591.1_1123 or lcl_NC_003074.8_prot_NP_566285.1_1124. KEGG R04472.
- [GL0501] MGDG(16:2(7Z,10Z)/16:2(7Z,10Z)) + [GL0501] MGDG(18:2(9Z,12Z)_18:3(9Z,12Z,15Z)) => [GL0201] DG(18:2(9Z,12Z)_18:3(9Z,12Z,15Z)) + [GL0501] DGDG(16:2(7Z,10Z)/16:2(7Z,10Z)) in the chloroplastMembrane. galactolipid galactosyltransferase (EC 2.4.1.184), encoded by lcl_NC_003074.8_prot_NP_001118591.1_1123 or lcl_NC_003074.8_prot_NP_566285.1_1124. KEGG R04472.
- [GL0501] MGDG(16:2(7Z,10Z)/16:2(7Z,10Z)) + [GL0501] MGDG(18:3(9Z,12Z,15Z)/18:3(9Z,12Z,15Z)) => [GL0201] DG(18:3(9Z,12Z,15Z)/18:3(9Z,12Z,15Z)) + [GL0501] DGDG(16:2(7Z,10Z)/16:2(7Z,10Z)) in the chloroplastMembrane. galactolipid galactosyltransferase (EC 2.4.1.184), encoded by lcl_NC_003074.8_prot_NP_001118591.1_1123 or lcl_NC_003074.8_prot_NP_566285.1_1124. KEGG R04472.
- [GL0501] MGDG(16:2(7Z,10Z)/16:3(7Z,10Z,13Z)) + [GL0501] MGDG(18:2(9Z,12Z)_18:3(9Z,12Z,15Z)) => [GL0201] DG(16:2(7Z,10Z)/16:3(7Z,10Z,13Z)) + [GL0501] DGDG(18:2(9Z,12Z)_18:3(9Z,12Z,15Z)) in the chloroplastMembrane. galactolipid galactosyltransferase (EC 2.4.1.184), encoded by lcl_NC_003074.8_prot_NP_001118591.1_1123 or lcl_NC_003074.8_prot_NP_566285.1_1124. KEGG R04472.
- [FA0706] 18:1(9Z)-acp [Oleoyl-(acyl-carrier-protein)] [chloroplast] + [GL0201] DG(16:2(7Z,10Z)/16:3(7Z,10Z,13Z)) [chloroplastMembrane] => holo-[acyl-carrier-protein] [chloroplast] + [GL0301] TG(16:2(7Z,10Z)_16:3(7Z,10Z,13Z)_18:1(9Z)) [plastoglobuli]. phytyl ester synthase (EC 2.3.1.-), encoded by lcl_NC_003070.9_prot_NP_564662.1_8063 or lcl_NC_003074.8_prot_NP_566801.1_5008.
- [FA0705] CoA 18:2(9Z,12Z) [Linoleoyl-CoA] [chloroplastMembrane] + [GL0201] DG(16:2(7Z,10Z)/16:3(7Z,10Z,13Z)) [chloroplastMembrane] => CoA [chloroplast] + [GL0301] TG(16:2(7Z,10Z)_16:3(7Z,10Z,13Z)_18:2(9Z,12Z)) [plastoglobuli]. phytyl ester synthase (EC 2.3.1.-), encoded by lcl_NC_003070.9_prot_NP_564662.1_8063 or lcl_NC_003074.8_prot_NP_566801.1_5008.
- [FA0705] CoA 18:3(9Z,12Z,15Z) [Linolenoyl-CoA] [chloroplastMembrane] + [GL0201] DG(16:2(7Z,10Z)/16:3(7Z,10Z,13Z)) [chloroplastMembrane] => CoA [chloroplast] + [GL0301] TG(16:2(7Z,10Z)_16:3(7Z,10Z,13Z)_18:3(9Z,12Z,15Z)) [plastoglobuli]. phytyl ester synthase (EC 2.3.1.-), encoded by lcl_NC_003070.9_prot_NP_564662.1_8063 or lcl_NC_003074.8_prot_NP_566801.1_5008.
- [FA0705] CoA 16:1(7Z) [cis-hexadec-7-enoyl-CoA] [chloroplastMembrane] + [GL0201] DG(16:2(7Z,10Z)/16:3(7Z,10Z,13Z)) [chloroplastMembrane] => CoA [chloroplast] + [GL0301] TG(16:1(7Z)_16:2(7Z,10Z)_16:3(7Z,10Z,13Z)) [plastoglobuli]. phytyl ester synthase (EC 2.3.1.-), encoded by lcl_NC_003070.9_prot_NP_564662.1_8063 or lcl_NC_003074.8_prot_NP_566801.1_5008.
- [FA0705] CoA 16:2(7Z,10Z) [(7Z,10Z)-Hexadecadienoyl-CoA] [chloroplastMembrane] + [GL0201] DG(16:2(7Z,10Z)/16:3(7Z,10Z,13Z)) [chloroplastMembrane] => CoA [chloroplast] + [GL0301] TG(16:2(7Z,10Z)_16:2(7Z,10Z)_16:3(7Z,10Z,13Z)) [plastoglobuli]. phytyl ester synthase (EC 2.3.1.-), encoded by lcl_NC_003070.9_prot_NP_564662.1_8063 or lcl_NC_003074.8_prot_NP_566801.1_5008.
- [FA0706] 16:0-acp [Hexadecanoyl-[acyl-carrier-protein]] [chloroplast] + [GL0201] DG(16:2(7Z,10Z)/16:3(7Z,10Z,13Z)) [chloroplastMembrane] => holo-[acyl-carrier-protein] [chloroplast] + [GL0301] TG(16:2(7Z,10Z)/16:3(7Z,10Z,13Z)/16:0) [plastoglobuli]. phytyl ester synthase (EC 2.3.1.-), encoded by lcl_NC_003070.9_prot_NP_564662.1_8063 or lcl_NC_003074.8_prot_NP_566801.1_5008.
- [FA0705] CoA 16:3(7Z,10Z,13Z) [(7Z,10Z,13Z)-Hexadecatrienoyl-CoA] [chloroplastMembrane] + [GL0201] DG(16:2(7Z,10Z)/16:3(7Z,10Z,13Z)) [chloroplastMembrane] => CoA [chloroplast] + [GL0301] TG(16:2(7Z,10Z)/16:3(7Z,10Z,13Z)/16:3(7Z,10Z,13Z)) [plastoglobuli]. phytyl ester synthase (EC 2.3.1.-), encoded by lcl_NC_003070.9_prot_NP_564662.1_8063 or lcl_NC_003074.8_prot_NP_566801.1_5008.
- [FA0706] 18:0-acp [Stearoyl-(acyl-carrier-protein)] [chloroplast] + [GL0201] DG(16:2(7Z,10Z)/16:3(7Z,10Z,13Z)) [chloroplastMembrane] => holo-[acyl-carrier-protein] [chloroplast] + [GL0301] TG(16:2(7Z,10Z)/16:3(7Z,10Z,13Z)/18:0) [plastoglobuli]. phytyl ester synthase (EC 2.3.1.-), encoded by lcl_NC_003070.9_prot_NP_564662.1_8063 or lcl_NC_003074.8_prot_NP_566801.1_5008.
- [GL0501] MGDG(16:2(7Z,10Z)/16:3(7Z,10Z,13Z)) + [GL0501] MGDG(18:3(9Z,12Z,15Z)/18:3(9Z,12Z,15Z)) => [GL0201] DG(16:2(7Z,10Z)/16:3(7Z,10Z,13Z)) + [GL0501] DGDG(18:3(9Z,12Z,15Z)/18:3(9Z,12Z,15Z)) in the chloroplastMembrane. galactolipid galactosyltransferase (EC 2.4.1.184), encoded by lcl_NC_003074.8_prot_NP_001118591.1_1123 or lcl_NC_003074.8_prot_NP_566285.1_1124. KEGG R04472.